(lab-lpl)-(iLPL728).seqplus (pg42876/Project_DraftModels): Glycine and Serine Metabolism
Organism: Lactiplantibacillus plantarum WCFS1
6 reactions and 8 genes.
The model file names no subsystems; reactions are grouped by the subsystem or pathway that their identifiers have in BiGG, VMH, KEGG or MetaCyc, so a group may be only a fragment of its pathway.

- D Serine => Ammonium + Pyruvate in the cytosol. D serine deaminase (EC 4.3.1.18), encoded by COBRAProtein49 [lp_2776].
- NAD+ + 3 Phospho D glycerate => Nicotinamide adenine dinucleotide reduced + 3 Phosphohydroxypyruvate + H in the cytosol. phosphoglycerate dehydrogenase (EC 1.1.1.95), encoded by COBRAProtein564 [lp_2790] or COBRAProtein562 [lp_0203] or COBRAProtein563 [lp_0785].
- L Glutamate + 3 Phosphohydroxypyruvate => 2 Oxoglutarate + O Phospho L serine in the cytosol. phosphoserine transaminase (EC 2.6.1.52), encoded by COBRAProtein345 [lp_0204].
- H2O + O Phospho L serine => L Serine + Phosphate in the cytosol. phosphoserine phosphatase L serine (EC 3.1.3.3), no gene assigned.
- L Serine => Ammonium + Pyruvate in the cytosol. L serine deaminase (EC 4.3.1.15, 4.3.1.17, 4.3.1.19), encoded by COBRAProtein57 [lp_0505] and COBRAProtein58 [lp_0506].
- 5 6 7 8 Tetrahydrofolate + L Serine <=> 5 10 Methylenetetrahydrofolate + H2O + Glycine in the cytosol. glycine hydroxymethyltransferase (EC 2.1.2.1), encoded by COBRAProtein706 [lp_2375].